The Consensus Genome-Scale Metabolic Model of Yeast (hongzhonglu/digital_cell_course): Transport [c, n]
Organism: Saccharomyces cerevisiae S288C
49 reactions.

1. 1D-myo-inositol 1,3,4,5,6-pentakisphosphate diffusion (r_1560)
   myo-inositol 1,3,4,5,6-pentakisphosphate [cytoplasm] <-> myo-inositol 1,3,4,5,6-pentakisphosphate [nucleus]

2. 2-oxoglutarate transport (r_1587)
   2-oxoglutarate [cytoplasm] <-> 2-oxoglutarate [nucleus]

3. acetate transport (r_1635)
   acetate [cytoplasm] <-> acetate [nucleus]

4. acetyl-CoA transport (r_1637)
   acetyl-CoA [cytoplasm] <-> acetyl-CoA [nucleus]

5. ADP transport (r_1644)
   ADP [cytoplasm] <-> ADP [nucleus]

6. AMP transport (r_1656)
   AMP [nucleus] <-> AMP [cytoplasm]

7. ATP diffusion (r_1660)
   ATP [cytoplasm] <-> ATP [nucleus]

8. bicarbonate transport (r_1669)
   bicarbonate [cytoplasm] <-> bicarbonate [nucleus]

9. CDP transport (r_1675)
   CDP [cytoplasm] <-> CDP [nucleus]

10. CO2 transport (r_1694)
   CO2 [nucleus] <-> CO2 [cytoplasm]

11. coenzyme A transport (r_1699)
   CoA [cytoplasm] <-> CoA [nucleus]

12. dADP transport (r_1720)
   dADP [cytoplasm] <-> dADP [nucleus]

13. dCDP transport (r_1721)
   dCDP [cytoplasm] <-> dCDP [nucleus]

14. deamino-NAD+ diffusion (r_1726)
   deamido-NAD(+) [cytoplasm] <-> deamido-NAD(+) [nucleus]

15. dGDP transport (r_1737)
   dGDP [cytoplasm] <-> dGDP [nucleus]

16. dUDP diffusion (r_1751)
   dUDP [cytoplasm] <-> dUDP [nucleus]

17. dUMP transport (r_1752)
   dUMP [cytoplasm] <-> dUMP [nucleus]

18. GDP transport (r_1802)
   GDP [cytoplasm] <-> GDP [nucleus]

19. H+ diffusion (r_1829)
   H+ [cytoplasm] <-> H+ [nucleus]

20. hydrogen peroxide transport (r_1839)
   hydrogen peroxide [cytoplasm] <-> hydrogen peroxide [nucleus]

21. inositol hexakisphosphate transport (r_1849)
   myo-inositol hexakisphosphate [cytoplasm] <-> myo-inositol hexakisphosphate [nucleus]

22. L-glutamate transport (r_1890)
   L-glutamate [cytoplasm] <-> L-glutamate [nucleus]

23. L-glutamine transport (r_1892)
   L-glutamine [cytoplasm] <-> L-glutamine [nucleus]

24. nicotinamide diffusion (r_1966)
   nicotinamide [cytoplasm] <-> nicotinamide [nucleus]

25. NMN transport (r_1970)
   NMN [cytoplasm] <-> NMN [nucleus]

26. UMP transport (r_2089)
   UMP [cytoplasm] <-> UMP [nucleus]

27. water diffusion (r_2097)
   H2O [cytoplasm] <-> H2O [nucleus]

28. 1-phosphatidyl-1D-myo-inositol 4,5-bisphosphate (1-16:0, 2-16:1) transport, nucleus-cytoplasm (r_3632)
   1-phosphatidyl-1D-myo-inositol 4,5-bisphosphate (1-16:0, 2-16:1) [nucleus] <-> 1-phosphatidyl-1D-myo-inositol 4,5-bisphosphate (1-16:0, 2-16:1) [cytoplasm]

29. 1-phosphatidyl-1D-myo-inositol 4,5-bisphosphate (1-16:1, 2-16:1) transport, nucleus-cytoplasm (r_3633)
   1-phosphatidyl-1D-myo-inositol 4,5-bisphosphate (1-16:1, 2-16:1) [nucleus] <-> 1-phosphatidyl-1D-myo-inositol 4,5-bisphosphate (1-16:1, 2-16:1) [cytoplasm]

30. 1-phosphatidyl-1D-myo-inositol 4,5-bisphosphate (1-18:0, 2-16:1) transport, nucleus-cytoplasm (r_3634)
   1-phosphatidyl-1D-myo-inositol 4,5-bisphosphate (1-18:0, 2-16:1) [nucleus] <-> 1-phosphatidyl-1D-myo-inositol 4,5-bisphosphate (1-18:0, 2-16:1) [cytoplasm]

31. 1-phosphatidyl-1D-myo-inositol 4,5-bisphosphate (1-18:1, 2-16:1) transport, nucleus-cytoplasm (r_3635)
   1-phosphatidyl-1D-myo-inositol 4,5-bisphosphate (1-18:1, 2-16:1) [nucleus] <-> 1-phosphatidyl-1D-myo-inositol 4,5-bisphosphate (1-18:1, 2-16:1) [cytoplasm]

32. 1-phosphatidyl-1D-myo-inositol 4,5-bisphosphate (1-16:0, 2-18:1) transport, nucleus-cytoplasm (r_3636)
   1-phosphatidyl-1D-myo-inositol 4,5-bisphosphate (1-16:0, 2-18:1) [nucleus] <-> 1-phosphatidyl-1D-myo-inositol 4,5-bisphosphate (1-16:0, 2-18:1) [cytoplasm]

33. 1-phosphatidyl-1D-myo-inositol 4,5-bisphosphate (1-16:1, 2-18:1) transport, nucleus-cytoplasm (r_3637)
   1-phosphatidyl-1D-myo-inositol 4,5-bisphosphate (1-16:1, 2-18:1) [nucleus] <-> 1-phosphatidyl-1D-myo-inositol 4,5-bisphosphate (1-16:1, 2-18:1) [cytoplasm]

34. 1-phosphatidyl-1D-myo-inositol 4,5-bisphosphate (1-18:0, 2-18:1) transport, nucleus-cytoplasm (r_3638)
   1-phosphatidyl-1D-myo-inositol 4,5-bisphosphate (1-18:0, 2-18:1) [nucleus] <-> 1-phosphatidyl-1D-myo-inositol 4,5-bisphosphate (1-18:0, 2-18:1) [cytoplasm]

35. 1-phosphatidyl-1D-myo-inositol 4,5-bisphosphate (1-18:1, 2-18:1) transport, nucleus-cytoplasm (r_3639)
   1-phosphatidyl-1D-myo-inositol 4,5-bisphosphate (1-18:1, 2-18:1) [nucleus] <-> 1-phosphatidyl-1D-myo-inositol 4,5-bisphosphate (1-18:1, 2-18:1) [cytoplasm]

36. diglyceride (1-16:0, 2-16:1) transport, nucleus-cytoplasm (r_3640)
   diglyceride (1-16:0, 2-16:1) [nucleus] <-> diglyceride (1-16:0, 2-16:1) [cytoplasm]

37. diglyceride (1-16:1, 2-16:1) transport, nucleus-cytoplasm (r_3641)
   diglyceride (1-16:1, 2-16:1) [nucleus] <-> diglyceride (1-16:1, 2-16:1) [cytoplasm]

38. diglyceride (1-18:0, 2-16:1) transport, nucleus-cytoplasm (r_3642)
   diglyceride (1-18:0, 2-16:1) [nucleus] <-> diglyceride (1-18:0, 2-16:1) [cytoplasm]

39. diglyceride (1-18:1, 2-16:1) transport, nucleus-cytoplasm (r_3643)
   diglyceride (1-18:1, 2-16:1) [nucleus] <-> diglyceride (1-18:1, 2-16:1) [cytoplasm]

40. diglyceride (1-16:0, 2-18:1) transport, nucleus-cytoplasm (r_3644)
   diglyceride (1-16:0, 2-18:1) [nucleus] <-> diglyceride (1-16:0, 2-18:1) [cytoplasm]

41. diglyceride (1-16:1, 2-18:1) transport, nucleus-cytoplasm (r_3645)
   diglyceride (1-16:1, 2-18:1) [nucleus] <-> diglyceride (1-16:1, 2-18:1) [cytoplasm]

42. diglyceride (1-18:0, 2-18:1) transport, nucleus-cytoplasm (r_3646)
   diglyceride (1-18:0, 2-18:1) [nucleus] <-> diglyceride (1-18:0, 2-18:1) [cytoplasm]

43. diglyceride (1-18:1, 2-18:1) transport, nucleus-cytoplasm (r_3647)
   diglyceride (1-18:1, 2-18:1) [nucleus] <-> diglyceride (1-18:1, 2-18:1) [cytoplasm]

44. ADP-ribose transport (r_4603)
   ADP-ribose [cytoplasm] <-> ADP-ribose [nucleus]
   Note: added after Gapfilling (PR #185); unknown transporter

45. UDP transport (r_4610)
   UDP [cytoplasm] <-> UDP [nucleus]
   Note: added after Gapfilling (PR #185); unknown transporter

46. TRX1 disulphide transport (r_4612)
   TRX1 disulphide [cytoplasm] <-> TRX1 disulphide [nucleus]
   Note: added after Gapfilling (PR #185); seed:rxn13406; unknown transporter

47. (R)-acetoin transport (r_4614)
   (R)-acetoin [cytoplasm] + H+ [cytoplasm] <-> H+ [nucleus] + (R)-acetoin [nucleus]
   Note: added after Gapfilling (PR #185); unknown transporter

48. S-adenosyl-L-methionine transport (r_4617)
   S-adenosyl-L-methionine [cytoplasm] <-> S-adenosyl-L-methionine [nucleus]
   Note: added after Gapfilling (PR #185); seed:rxn09784;unknown transporter

49. polyphosphate transport, c-n (r_4746)
   H+ [cytoplasm] + polyphosphate [cytoplasm] <-> H+ [nucleus] + polyphosphate [nucleus]
   Note: Volatile esters and polyphosphate curation (PR #337)